Leukotriene metabolism in Homo sapiens
Subsystem of HepG2model (SysBioChalmers/EnzymeConstrained_humanModels), a genome-scale metabolic model of Homo sapiens. It holds 153 reactions and 135 genes.

reaction | equation | compartment | EC | gene rule | PMID
HMR_1080 | H2O + leukotriene A4 → leukotriene B4 | cytosol | 3.3.2.6, 3.4.11.6 | LTA4H or RNPEP | -
HMR_1100 | leukotriene B4 + NAD+ → 12-keto-LTB4 + H+ + NADH | cytosol | 1.1.1.184 | DHRS4 or CBR1 | -
HMR_1107 | 12-keto-LTB4 + H+ + NADPH + O2 → 12-oxo-20-hydroxy-LTB4 + H2O + NADP+ | cytosol | 1.14.13.30 | CYP4F11 or CYP4F2 or CYP4F3 | -
HMR_1109 | 12-oxo-20-hydroxy-LTB4 + H+ + NADPH + O2 → 12-oxo-20-dihydroxy-LTB4 + H2O + NADP+ | cytosol | 1.14.13.30 | CYP4F11 or CYP4F2 or CYP4F3 | -
HMR_1111 | 12-oxo-20-dihydroxy-LTB4 + H+ + NADPH + O2 → 12-oxo-20-trihydroxy-LTB4 + H2O + NADP+ | cytosol | 1.14.13.30 | CYP4F11 or CYP4F2 or CYP4F3 | -
HMR_1119 | 12-keto-LTB4 + GSH ⇌ 12-oxo-c-LTB3 | cytosol | 2.5.1.18 | MGST1 or GSTO2 or MGST2 or GSTZ1 or GSTM1 or GSTM3 or MGST3 or GSTO1 or GSTM4 or GSTA4 or GSTT1 or GSTK1 or GSTM2 or GSTA1 or GSTA2 | -
HMR_1123 | 10,11-dihydro-12R-hydroxy-LTC4 + NADP+ ⇌ 12-oxo-c-LTB3 + H+ + NADPH | cytosol | 1.1.1.184 | DHRS4 or CBR1 | -
HMR_1228 | 12-keto-LTB4 + H+ + NADH → 10,11-dihydro-12-oxo-LTB4 + NAD+ | cytosol | 1.3.1.- | PTGR1 or HSD17B12 | -
HMR_1231 | 10,11-dihydro-12-oxo-LTB4 + H+ + NADPH → 10,11-dihydro-LTB4 + NADP+ | cytosol | 1.1.1.184 | DHRS4 or CBR1 | -
HMR_1234 | 10,11-dihydro-LTB4 + H+ + NADPH + O2 → 20-OH-10,11-dihydro-LTB4 + H2O + NADP+ | cytosol | 1.14.13.30 | CYP4F11 or CYP4F2 or CYP4F3 | -
HMR_1236 | 20-OH-10,11-dihydro-LTB4 + H+ + NADPH + O2 → 10,11-dihydro-20-dihydroxy-LTB4 + H2O + NADP+ | cytosol | 1.14.13.30 | CYP4F11 or CYP4F2 or CYP4F3 | -
HMR_1238 | 10,11-dihydro-20-dihydroxy-LTB4 + H+ + NADPH + O2 → 10,11-dihydro-20-trihydroxy-LTB4 + H2O + NADP+ | cytosol | 1.14.13.30 | CYP4F11 or CYP4F2 or CYP4F3 | -
HMR_1241 | 10,11-dihydro-20-trihydroxy-LTB4 ⇌ 20-COOH-10,11-dihydro-LTB4 + H2O | cytosol | - | - | -
HMR_1244 | 20-COOH-10,11-dihydro-LTB4 + NADP+ → 20-COOH-LTB4 + H+ + NADPH | cytosol | 1.1.1.184 | DHRS4 or CBR1 | -
HMR_1132 | 20-COOH-LTB4 + H+ + NADH ⇌ 20-oxo-LTB4 + H2O + NAD+ | cytosol | 1.2.1.3 | ALDH3A2 or ALDH2 or ALDH1B1 or ALDH9A1 or ALDH7A1 | -
Alcohol Dehydrogenase | 20-OH-LTB4 + NAD+ ⇌ 20-oxo-LTB4 + H+ + NADH | cytosol | 1.1.1.1 | ADHFE1 or ADH6 or ADH5 or ADH4 | -
HMR_1248 | 20-COOH-LTB4 + ATP + CoA ⇌ 20-CoA-20-oxo-LTB4 + AMP + PPi | cytosol | 6.2.1.3 | ACSL4 or ACSL3 or SLC27A2 or ACSL1 or ACSL6 or ACSL5 | -
HMR_1263 | 10,11-dihydro-LTB4-CoA + AMP + PPi ⇌ 10,11-dihydro-LTB4 + ATP + CoA | cytosol | 6.2.1.3 | ACSL4 or ACSL3 or SLC27A2 or ACSL1 or ACSL6 or ACSL5 | -
Carbonyl Reductase (NADPH) | 10,11-dihydro-12-epi-LTB4 + NADP+ ⇌ 10,11-dihydro-12-oxo-LTB4 + H+ + NADPH | cytosol | 1.1.1.184 | DHRS4 or CBR1 | -
Leukotriene-B4 20-Monooxygenase | H+ + leukotriene B4 + NADPH + O2 → 20-OH-LTB4 + H2O + NADP+ | cytosol | 1.14.13.30 | CYP4F11 or CYP4F2 or CYP4F3 | -
HMR_1137 | 20-OH-LTB4 + H+ + NADPH + O2 → 20-dihydroxy-LTB4 + H2O + NADP+ | cytosol | 1.14.13.30 | CYP4F11 or CYP4F2 or CYP4F3 | -
HMR_1139 | 20-dihydroxy-LTB4 + H+ + NADPH + O2 → 20-trihydroxy-LTB4 + H2O + NADP+ | cytosol | 1.14.13.30 | CYP4F11 or CYP4F2 or CYP4F3 | -
Leukotriene-C4 Synthase | GSH + leukotriene A4 → leukotriene C4 | cytosol | 4.4.1.20 | LTC4S | -
HMR_4796 | H2O + leukotriene C4 → glutamate + LTD4 | cytosol | 2.3.2.2 | GGT5 or GGT1 or GGTLC2 or GGT7 or GGT2 | -
Gamma-Glutamyltransferase | leukotriene C4 → 5-L-gamma-glutamyl + LTD4 | extracellular | 2.3.2.2 | GGT5 or GGT1 or GGT7 | -
Membrane Dipeptidase | H2O + LTD4 → glycine + leukotriene E4 | extracellular | 3.4.13.19 | DPEP1 | -
HMR_1088 | CoA + N-acetyl-LTE4 ⇌ acetyl-CoA + leukotriene E4 | cytosol | 2.3.1.- | ZDHHC6 or HHAT or LPCAT2 or NAT14 or SH3GLB1 or ZDHHC8 or PNPLA3 or NAA10 or PORCN or PLA2G15 or ZDHHC2 or YKT6 or NAT9 or NAA40 or LPCAT3 or NAA50 or NAA60 or LPGAT1 or MBOAT7 or NAT10 or ZDHHC4 or ESCO1 or NAT8 or LIPT1 or LPCAT1 or ZDHHC7 or ZDHHC5 or ZDHHC12 or ZDHHC3 or ZDHHC16 or ESCO2 or LCLAT1 or NAA20 or ZDHHC24 or ZDHHC14 or ZDHHC21 or LPCAT4 or ZDHHC13 or MBOAT4 or ZDHHC20 or ZDHHC23 or ZDHHC17 or ZDHHC9 or ZDHHC11 or ZDHHC18 or NAA80 | -
HMR_1091 | CoA + N-acetyl-LTE4 ⇌ acetyl-CoA + leukotriene E4 | nucleus | 2.3.1.- | ZDHHC6 or HHAT or LPCAT2 or NAT14 or SH3GLB1 or ZDHHC8 or PNPLA3 or NAA10 or PORCN or PLA2G15 or ZDHHC2 or YKT6 or NAT9 or NAA40 or LPCAT3 or NAA50 or NAA60 or LPGAT1 or MBOAT7 or NAT10 or ZDHHC4 or ESCO1 or NAT8 or LIPT1 or LPCAT1 or ZDHHC7 or ZDHHC5 or ZDHHC12 or ZDHHC3 or ZDHHC16 or ESCO2 or LCLAT1 or NAA20 or ZDHHC24 or ZDHHC14 or ZDHHC21 or LPCAT4 or ZDHHC13 or MBOAT4 or ZDHHC20 or ZDHHC23 or ZDHHC17 or ZDHHC9 or ZDHHC11 or ZDHHC18 or NAA80 | -
HMR_1098 | 13,14-dihydro-15-oxo-lipoxin A4 + NADP+ ⇌ 15-oxo-lipoxin A4 + H+ + NADPH | cytosol | 1.1.1.- | HSD3B7 or DHRS2 or RDH10 or CBR4 or CTBP1 or RDH13 or BDH2 or HSD11B1L or HSD11B2 or WWOX or AKR1C1 or ADH5 or AKR1B10 or HSD17B11 or AKR1C4 or HSD17B8 or AKR1B15 or RDH14 | -
HMR_1101 | leukotriene B4 + NAD+ → 12-keto-LTB4 + H+ + NADH | mitochondria | 1.1.1.184 | DHRS4 or CBR1 | -
HMR_1120 | 12-keto-LTB4 + GSH ⇌ 12-oxo-c-LTB3 | mitochondria | 2.5.1.18 | MGST1 or GSTO2 or MGST2 or GSTZ1 or GSTM1 or GSTM3 or MGST3 or GSTO1 or GSTM4 or GSTA4 or GSTT1 or GSTK1 or GSTM2 or GSTA1 or GSTA2 | -
HMR_1124 | 10,11-dihydro-12R-hydroxy-LTC4 + NADP+ ⇌ 12-oxo-c-LTB3 + H+ + NADPH | mitochondria | 1.1.1.184 | DHRS4 or CBR1 | -
HMR_1229 | 12-keto-LTB4 + H+ + NADH → 10,11-dihydro-12-oxo-LTB4 + NAD+ | mitochondria | 1.3.1.- | PTGR1 or HSD17B12 | -
HMR_1232 | 10,11-dihydro-12-oxo-LTB4 + H+ + NADPH → 10,11-dihydro-LTB4 + NADP+ | mitochondria | 1.1.1.184 | DHRS4 or CBR1 | -
HMR_1264 | 10,11-dihydro-LTB4-CoA + AMP + PPi ⇌ 10,11-dihydro-LTB4 + ATP + CoA | mitochondria | 6.2.1.3 | ACSL4 or ACSL3 or SLC27A2 or ACSL1 or ACSL6 or ACSL5 | -
HMR_1281 | 10,11-dihydro-12-epi-LTB4 + NADP+ ⇌ 10,11-dihydro-12-oxo-LTB4 + H+ + NADPH | mitochondria | 1.1.1.184 | DHRS4 or CBR1 | -
Carbonyl Reductase (NADPH) | leukotriene B4 + NADP+ → 12-keto-LTB4 + H+ + NADPH | mitochondria | 1.1.1.184 | DHRS4 or CBR1 | -
HMR_1103 | leukotriene B4 + NAD+ → 12-keto-LTB4 + H+ + NADH | endoplasmic reticulum | 1.1.1.184 | DHRS4 or CBR1 | -
HMR_1108 | 12-keto-LTB4 + H+ + NADPH + O2 → 12-oxo-20-hydroxy-LTB4 + H2O + NADP+ | endoplasmic reticulum | 1.14.13.30 | CYP4F11 or CYP4F2 or CYP4F3 | -
HMR_1110 | 12-oxo-20-hydroxy-LTB4 + H+ + NADPH + O2 → 12-oxo-20-dihydroxy-LTB4 + H2O + NADP+ | endoplasmic reticulum | 1.14.13.30 | CYP4F11 or CYP4F2 or CYP4F3 | -
HMR_1112 | 12-oxo-20-dihydroxy-LTB4 + H+ + NADPH + O2 → 12-oxo-20-trihydroxy-LTB4 + H2O + NADP+ | endoplasmic reticulum | 1.14.13.30 | CYP4F11 or CYP4F2 or CYP4F3 | -
HMR_1121 | 12-keto-LTB4 + GSH ⇌ 12-oxo-c-LTB3 | endoplasmic reticulum | 2.5.1.18 | MGST1 or GSTO2 or MGST2 or GSTZ1 or GSTM1 or GSTM3 or MGST3 or GSTO1 or GSTM4 or GSTA4 or GSTT1 or GSTK1 or GSTM2 or GSTA1 or GSTA2 | -
HMR_1105 | leukotriene B4 + NADP+ → 12-keto-LTB4 + H+ + NADPH | peroxisome | 1.1.1.184 | DHRS4 or CBR1 | -
HMR_1122 | 12-keto-LTB4 + GSH ⇌ 12-oxo-c-LTB3 | peroxisome | 2.5.1.18 | MGST1 or GSTO2 or MGST2 or GSTZ1 or GSTM1 or GSTM3 or MGST3 or GSTO1 or GSTM4 or GSTA4 or GSTT1 or GSTK1 or GSTM2 or GSTA1 or GSTA2 | -
HMR_1125 | 10,11-dihydro-12R-hydroxy-LTC4 + NADP+ ⇌ 12-oxo-c-LTB3 + H+ + NADPH | peroxisome | 1.1.1.184 | DHRS4 or CBR1 | -
HMR_1230 | 12-keto-LTB4 + H+ + NADH → 10,11-dihydro-12-oxo-LTB4 + NAD+ | peroxisome | 1.3.1.- | PTGR1 or HSD17B12 | -
HMR_1233 | 10,11-dihydro-12-oxo-LTB4 + H+ + NADPH → 10,11-dihydro-LTB4 + NADP+ | peroxisome | 1.1.1.184 | DHRS4 or CBR1 | -
HMR_1266 | 10,11-dihydro-LTB4-CoA + AMP + PPi ⇌ 10,11-dihydro-LTB4 + ATP + CoA | peroxisome | 6.2.1.3 | ACSL4 or ACSL3 or SLC27A2 or ACSL1 or ACSL6 or ACSL5 | -
HMR_1282 | 10,11-dihydro-12-epi-LTB4 + NADP+ ⇌ 10,11-dihydro-12-oxo-LTB4 + H+ + NADPH | peroxisome | 1.1.1.184 | DHRS4 or CBR1 | -
HMR_1106 | leukotriene B4 + NAD+ → 12-keto-LTB4 + H+ + NADH | peroxisome | 1.1.1.184 | DHRS4 or CBR1 | -
HMR_1116 | 12-oxo-10,11-dihydro-20-COOH-LTB4 + NADP+ ⇌ 12-oxo-20-carboxy-LTB4 + H+ + NADPH | cytosol | 1.1.1.184 | DHRS4 or CBR1 | -
HMR_1117 | 12-oxo-10,11-dihydro-20-COOH-LTB4 + NADP+ ⇌ 12-oxo-20-carboxy-LTB4 + H+ + NADPH | endoplasmic reticulum | 1.1.1.184 | DHRS4 or CBR1 | -
Leukotriene-B4 20-Monooxygenase | H+ + leukotriene B4 + NADPH + O2 → 20-OH-LTB4 + H2O + NADP+ | mitochondria | 1.14.13.30 | CYP4F11 or CYP4F2 or CYP4F3 | -
HMR_1130 | 20-OH-LTB4 + NAD+ ⇌ 20-oxo-LTB4 + H+ + NADH | mitochondria | 1.1.1.1 | ADHFE1 or ADH6 or ADH5 or ADH4 | -
HMR_1133 | 20-COOH-LTB4 + H+ + NADH ⇌ 20-oxo-LTB4 + H2O + NAD+ | mitochondria | 1.2.1.3 | ALDH3A2 or ALDH2 or ALDH1B1 or ALDH9A1 or ALDH7A1 | -
HMR_1128 | H+ + leukotriene B4 + NADPH + O2 → 20-OH-LTB4 + H2O + NADP+ | endoplasmic reticulum | 1.14.13.30 | CYP4F11 or CYP4F2 or CYP4F3 | -
HMR_1131 | 20-OH-LTB4 + NAD+ ⇌ 20-oxo-LTB4 + H+ + NADH | endoplasmic reticulum | 1.1.1.1 | ADHFE1 or ADH6 or ADH5 or ADH4 | -
HMR_1134 | 20-COOH-LTB4 + H+ + NADH ⇌ 20-oxo-LTB4 + H2O + NAD+ | endoplasmic reticulum | 1.2.1.3 | ALDH3A2 or ALDH2 or ALDH1B1 or ALDH9A1 or ALDH7A1 | -
HMR_1138 | 20-OH-LTB4 + H+ + NADPH + O2 → 20-dihydroxy-LTB4 + H2O + NADP+ | endoplasmic reticulum | 1.14.13.30 | CYP4F11 or CYP4F2 or CYP4F3 | -
HMR_1140 | 20-dihydroxy-LTB4 + H+ + NADPH + O2 → 20-trihydroxy-LTB4 + H2O + NADP+ | endoplasmic reticulum | 1.14.13.30 | CYP4F11 or CYP4F2 or CYP4F3 | -
HMR_1146 | 5-oxo-6-trans-LTB4 + H+ + NADPH ⇌ 6-trans-LTB4 + NADP+ | cytosol | 1.1.1.184 | DHRS4 or CBR1 | -
HMR_1147 | 5-oxo-6-trans-LTB4 + H+ + NADPH ⇌ 6-trans-LTB4 + NADP+ | mitochondria | 1.1.1.184 | DHRS4 or CBR1 | -
HMR_1148 | 5-oxo-6-trans-LTB4 + H+ + NADPH ⇌ 6-trans-LTB4 + NADP+ | peroxisome | 1.1.1.184 | DHRS4 or CBR1 | -
HMR_1149 | 5-oxo-6-trans-LTB4 + H+ + NADPH ⇌ 6,7-dihydro-5-oxo-LTB4 + NADP+ | cytosol | - | CYP2D6 or CYP3A5 or CYP19A1 or CYP1A1 or CYP3A7 or CYP2S1 or CYP4F11 or CYP4F12 | -
HMR_1153 | 6,7-dihydro-5-oxo-LTB4 + H+ + NADPH ⇌ 6,7-dihydro-LTB4 + NADP+ | cytosol | 1.14.14.1 | CYP2D6 or CYP3A5 or CYP19A1 or CYP1A1 or CYP3A7 or CYP2S1 or CYP4F11 or CYP4F12 | -
HMR_1157 | 5-oxo-12(R)-hydroxy-eicosa-(8E,10E,14Z)-trienoyl-CoA + AMP + PPi ⇌ 6,7-dihydro-5-oxo-LTB4 + ATP + CoA | cytosol | 6.2.1.3 | ACSL4 or ACSL3 or SLC27A2 or ACSL1 or ACSL6 or ACSL5 | -
HMR_1150 | 5-oxo-6-trans-LTB4 + H+ + NADPH ⇌ 6,7-dihydro-5-oxo-LTB4 + NADP+ | mitochondria | - | CYP2D6 or CYP3A5 or CYP19A1 or CYP1A1 or CYP3A7 or CYP2S1 or CYP4F11 or CYP4F12 | -
HMR_1154 | 6,7-dihydro-5-oxo-LTB4 + H+ + NADPH ⇌ 6,7-dihydro-LTB4 + NADP+ | mitochondria | 1.14.14.1 | CYP2D6 or CYP3A5 or CYP19A1 or CYP1A1 or CYP3A7 or CYP2S1 or CYP4F11 or CYP4F12 | -
HMR_1158 | 5-oxo-12(R)-hydroxy-eicosa-(8E,10E,14Z)-trienoyl-CoA + AMP + PPi ⇌ 6,7-dihydro-5-oxo-LTB4 + ATP + CoA | mitochondria | 6.2.1.3 | ACSL4 or ACSL3 or SLC27A2 or ACSL1 or ACSL6 or ACSL5 | -
HMR_1151 | 5-oxo-6-trans-LTB4 + H+ + NADPH ⇌ 6,7-dihydro-5-oxo-LTB4 + NADP+ | endoplasmic reticulum | - | CYP2D6 or CYP3A5 or CYP19A1 or CYP1A1 or CYP3A7 or CYP2S1 or CYP4F11 or CYP4F12 | -
HMR_1155 | 6,7-dihydro-5-oxo-LTB4 + H+ + NADPH ⇌ 6,7-dihydro-LTB4 + NADP+ | endoplasmic reticulum | 1.14.14.1 | CYP2D6 or CYP3A5 or CYP19A1 or CYP1A1 or CYP3A7 or CYP2S1 or CYP4F11 or CYP4F12 | -
HMR_1159 | 5-oxo-12(R)-hydroxy-eicosa-(8E,10E,14Z)-trienoyl-CoA + AMP + PPi ⇌ 6,7-dihydro-5-oxo-LTB4 + ATP + CoA | endoplasmic reticulum | 6.2.1.3 | ACSL4 or ACSL3 or SLC27A2 or ACSL1 or ACSL6 or ACSL5 | -
HMR_1152 | 5-oxo-6-trans-LTB4 + H+ + NADPH ⇌ 6,7-dihydro-5-oxo-LTB4 + NADP+ | peroxisome | - | CYP2D6 or CYP3A5 or CYP19A1 or CYP1A1 or CYP3A7 or CYP2S1 or CYP4F11 or CYP4F12 | -
HMR_1156 | 6,7-dihydro-5-oxo-LTB4 + H+ + NADPH ⇌ 6,7-dihydro-LTB4 + NADP+ | peroxisome | 1.14.14.1 | CYP2D6 or CYP3A5 or CYP19A1 or CYP1A1 or CYP3A7 or CYP2S1 or CYP4F11 or CYP4F12 | -
HMR_1160 | 5-oxo-12(R)-hydroxy-eicosa-(8E,10E,14Z)-trienoyl-CoA + AMP + PPi ⇌ 6,7-dihydro-5-oxo-LTB4 + ATP + CoA | peroxisome | 6.2.1.3 | ACSL4 or ACSL3 or SLC27A2 or ACSL1 or ACSL6 or ACSL5 | -
HMR_1161 | 5-oxo-12(R)-hydroxy-eicosa-(8E,10E,14Z)-trienoyl-CoA + O2 → 5-oxo-12(R)-hydroxy-eicosa-(2E,8E,10E,14Z)-tetraenoyl-CoA + H2O2 | mitochondria | 1.3.3.6 | ACOX3 or ACOX1 | -
HMR_1163 | 5-oxo-12(R)-hydroxy-eicosa-(2E,8E,10E,14Z)-tetraenoyl-CoA + H2O → 3(S),12(R)-dihydroxy-5-oxo-eicosa-(8E,10E,14Z)-trienoyl-CoA | mitochondria | 4.2.1.17 | HADHA or ECHS1 | -
HMR_1165 | 3(S),12(R)-dihydroxy-5-oxo-eicosa-(8E,10E,14Z)-trienoyl-CoA + NAD+ → 3,5-dioxo-12(R)-hydroxy-eicosa-(8E,10E,14Z)-trienoyl-CoA + H+ + NADH | mitochondria | 1.1.1.35, 1.1.1.211 | HSD17B10 or HADHA or HADH | -
HMR_1167 | 3,5-dioxo-12(R)-hydroxy-eicosa-(8E,10E,14Z)-trienoyl-CoA + CoA → 3-oxo-10(R)-hydroxy-octadeca-(6E,8E,12Z)-trienoyl-CoA + acetyl-CoA | mitochondria | 2.3.1.16, 1.1.1.211 | HADHA or HADHB or ACAA2 | -
HMR_1170 | 3-oxo-10(R)-hydroxy-octadeca-(6E,8E,12Z)-trienoyl-CoA + H2O → 3-oxo-10(R)-hydroxy-octadeca-(6E,8E,12Z)-trienoate + CoA | mitochondria | 3.1.2.2 | ACOT7 or ACOT2 or ACOT1 | -
HMR_1162 | 5-oxo-12(R)-hydroxy-eicosa-(8E,10E,14Z)-trienoyl-CoA + O2 → 5-oxo-12(R)-hydroxy-eicosa-(2E,8E,10E,14Z)-tetraenoyl-CoA + H2O2 | peroxisome | 1.3.3.6 | ACOX3 or ACOX1 | -
HMR_1164 | 5-oxo-12(R)-hydroxy-eicosa-(2E,8E,10E,14Z)-tetraenoyl-CoA + H2O → 3(S),12(R)-dihydroxy-5-oxo-eicosa-(8E,10E,14Z)-trienoyl-CoA | peroxisome | 4.2.1.17 | EHHADH | -
HMR_1166 | 3(S),12(R)-dihydroxy-5-oxo-eicosa-(8E,10E,14Z)-trienoyl-CoA + NAD+ → 3,5-dioxo-12(R)-hydroxy-eicosa-(8E,10E,14Z)-trienoyl-CoA + H+ + NADH | peroxisome | 1.1.1.35, 1.1.1.211 | EHHADH or HSD17B4 | -
HMR_1168 | 3,5-dioxo-12(R)-hydroxy-eicosa-(8E,10E,14Z)-trienoyl-CoA + CoA → 3-oxo-10(R)-hydroxy-octadeca-(6E,8E,12Z)-trienoyl-CoA + acetyl-CoA | peroxisome | 2.3.1.16 | ACAA1 or MYO5B | -
HMR_1171 | 3-oxo-10(R)-hydroxy-octadeca-(6E,8E,12Z)-trienoyl-CoA + H2O → 3-oxo-10(R)-hydroxy-octadeca-(6E,8E,12Z)-trienoate + CoA | peroxisome | 3.1.2.2 | ACOT7 or ACOT2 or ACOT1 | -
HMR_1186 | 5-oxo-(6E)-12-epi-LTB4 ⇌ 5-oxo-12-HETE | cytosol | - | - | -
HMR_1190 | 5-oxo-(6E)-12-epi-LTB4 + H+ + NADPH ⇌ 6-trans-12-epi-LTB4 + NADP+ | cytosol | 1.1.1.184 | DHRS4 or CBR1 | -
HMR_1191 | 5-oxo-(6E)-12-epi-LTB4 + H+ + NADPH ⇌ 6-trans-12-epi-LTB4 + NADP+ | mitochondria | 1.1.1.184 | DHRS4 or CBR1 | -
HMR_1192 | 5-oxo-(6E)-12-epi-LTB4 + H+ + NADPH ⇌ 6-trans-12-epi-LTB4 + NADP+ | peroxisome | 1.1.1.184 | DHRS4 or CBR1 | -
HMR_1193 | 5-oxo-(6E)-12-epi-LTB4 + H+ + NADPH ⇌ 6,7-dihydro-5-oxo-12-epi-LTB4 + NADP+ | cytosol | 1.14.14.1 | CYP2D6 or CYP3A5 or CYP19A1 or CYP1A1 or CYP3A7 or CYP2S1 or CYP4F11 or CYP4F12 | -
HMR_1200 | 5-oxo-12(S)-hydroxy-eicosa-(8E,10E,14Z)-trienoyl-CoA + AMP + PPi ⇌ 6,7-dihydro-5-oxo-12-epi-LTB4 + ATP + CoA | cytosol | 6.2.1.3 | ACSL4 or ACSL3 or SLC27A2 or ACSL1 or ACSL6 or ACSL5 | -
HMR_1194 | 5-oxo-(6E)-12-epi-LTB4 + H+ + NADPH ⇌ 6,7-dihydro-5-oxo-12-epi-LTB4 + NADP+ | mitochondria | 1.14.14.1 | CYP2D6 or CYP3A5 or CYP19A1 or CYP1A1 or CYP3A7 or CYP2S1 or CYP4F11 or CYP4F12 | -
HMR_1201 | 5-oxo-12(S)-hydroxy-eicosa-(8E,10E,14Z)-trienoyl-CoA + AMP + PPi ⇌ 6,7-dihydro-5-oxo-12-epi-LTB4 + ATP + CoA | mitochondria | 6.2.1.3 | ACSL4 or ACSL3 or SLC27A2 or ACSL1 or ACSL6 or ACSL5 | -
HMR_1195 | 5-oxo-(6E)-12-epi-LTB4 + H+ + NADPH ⇌ 6,7-dihydro-5-oxo-12-epi-LTB4 + NADP+ | endoplasmic reticulum | 1.14.14.1 | CYP2D6 or CYP3A5 or CYP19A1 or CYP1A1 or CYP3A7 or CYP2S1 or CYP4F11 or CYP4F12 | -
HMR_1202 | 5-oxo-12(S)-hydroxy-eicosa-(8E,10E,14Z)-trienoyl-CoA + AMP + PPi ⇌ 6,7-dihydro-5-oxo-12-epi-LTB4 + ATP + CoA | endoplasmic reticulum | 6.2.1.3 | ACSL4 or ACSL3 or SLC27A2 or ACSL1 or ACSL6 or ACSL5 | -
HMR_1196 | 5-oxo-(6E)-12-epi-LTB4 + H+ + NADPH ⇌ 6,7-dihydro-5-oxo-12-epi-LTB4 + NADP+ | peroxisome | 1.14.14.1 | CYP2D6 or CYP3A5 or CYP19A1 or CYP1A1 or CYP3A7 or CYP2S1 or CYP4F11 or CYP4F12 | -
HMR_1203 | 5-oxo-12(S)-hydroxy-eicosa-(8E,10E,14Z)-trienoyl-CoA + AMP + PPi ⇌ 6,7-dihydro-5-oxo-12-epi-LTB4 + ATP + CoA | peroxisome | 6.2.1.3 | ACSL4 or ACSL3 or SLC27A2 or ACSL1 or ACSL6 or ACSL5 | -
HMR_1204 | 5-oxo-12(S)-hydroxy-eicosa-(8E,10E,14Z)-trienoyl-CoA + O2 → 5-oxo-12(S)-hydroxy-eicosa-(2E,8E,10E,14Z)-tetraenoyl-CoA + H2O2 | mitochondria | 1.3.3.6 | ACOX3 or ACOX1 | -
HMR_1206 | 5-oxo-12(S)-hydroxy-eicosa-(2E,8E,10E,14Z)-tetraenoyl-CoA + H2O → 3(S),12(S)-dihydroxy-5-oxo-eicosa-(8E,10E,14Z)-trienoyl-CoA | mitochondria | 4.2.1.17 | HADHA or ECHS1 | -
HMR_1208 | 3(S),12(S)-dihydroxy-5-oxo-eicosa-(8E,10E,14Z)-trienoyl-CoA + NAD+ → 3,5-dioxo-12(S)-hydroxy-eicosa-(8E,10E,14Z)-trienoyl-CoA + H+ + NADH | mitochondria | 1.1.1.35, 1.1.1.211 | HSD17B10 or HADHA or HADH | -
HMR_1210 | 3,5-dioxo-12(S)-hydroxy-eicosa-(8E,10E,14Z)-trienoyl-CoA + CoA → 3-oxo-10(S)-hydroxy-octadeca-(6E,8E,12Z)-trienoyl-CoA + acetyl-CoA | mitochondria | 2.3.1.16, 1.1.1.211 | HADHA or HADHB or ACAA2 | -
HMR_1212 | 3-oxo-10(S)-hydroxy-octadeca-(6E,8E,12Z)-trienoyl-CoA + H2O → 3-oxo-10(S)-hydroxy-octadeca-(6E,8E,12Z)-trienoate + CoA | mitochondria | 3.1.2.2 | ACOT7 or ACOT2 or ACOT1 | -
HMR_1205 | 5-oxo-12(S)-hydroxy-eicosa-(8E,10E,14Z)-trienoyl-CoA + O2 → 5-oxo-12(S)-hydroxy-eicosa-(2E,8E,10E,14Z)-tetraenoyl-CoA + H2O2 | peroxisome | 1.3.3.6 | ACOX3 or ACOX1 | -
HMR_1207 | 5-oxo-12(S)-hydroxy-eicosa-(2E,8E,10E,14Z)-tetraenoyl-CoA + H2O → 3(S),12(S)-dihydroxy-5-oxo-eicosa-(8E,10E,14Z)-trienoyl-CoA | peroxisome | 4.2.1.17 | EHHADH | -
HMR_1209 | 3(S),12(S)-dihydroxy-5-oxo-eicosa-(8E,10E,14Z)-trienoyl-CoA + NAD+ → 3,5-dioxo-12(S)-hydroxy-eicosa-(8E,10E,14Z)-trienoyl-CoA + H+ + NADH | peroxisome | 1.1.1.35, 1.1.1.211 | EHHADH or HSD17B4 | -
HMR_1211 | 3,5-dioxo-12(S)-hydroxy-eicosa-(8E,10E,14Z)-trienoyl-CoA + CoA → 3-oxo-10(S)-hydroxy-octadeca-(6E,8E,12Z)-trienoyl-CoA + acetyl-CoA | peroxisome | 2.3.1.16 | ACAA1 or MYO5B | -
HMR_1213 | 3-oxo-10(S)-hydroxy-octadeca-(6E,8E,12Z)-trienoyl-CoA + H2O → 3-oxo-10(S)-hydroxy-octadeca-(6E,8E,12Z)-trienoate + CoA | peroxisome | 3.1.2.2 | ACOT7 or ACOT2 or ACOT1 | -
HMR_1245 | 20-COOH-10,11-dihydro-LTB4 + NADP+ → 20-COOH-LTB4 + H+ + NADPH | mitochondria | 1.1.1.184 | DHRS4 or CBR1 | -
HMR_1249 | 20-COOH-LTB4 + ATP + CoA ⇌ 20-CoA-20-oxo-LTB4 + AMP + PPi | mitochondria | 6.2.1.3 | ACSL4 or ACSL3 or SLC27A2 or ACSL1 or ACSL6 or ACSL5 | -
HMR_1253 | 20-CoA-20-oxo-LTB4 + O2 → (18E)-20-oxo-20-CoA-LTB4 + H2O2 | mitochondria | 1.3.3.6 | ACOX3 or ACOX1 | -
HMR_1255 | (18E)-20-oxo-20-CoA-LTB4 + H2O → 20-CoA-20-oxo-18r-hydroxy-LTB4 | mitochondria | 4.2.1.17 | HADHA or ECHS1 | -
HMR_1257 | 20-CoA-20-oxo-18r-hydroxy-LTB4 + NAD+ → 18,20-dioxo-20-CoA-LTB4 + H+ + NADH | mitochondria | 1.1.1.35, 1.1.1.211 | HSD17B10 or HADHA or HADH | -
HMR_1259 | 18,20-dioxo-20-CoA-LTB4 + CoA → 18-CoA-18-oxo-dinor-LTB4 + acetyl-CoA | mitochondria | 2.3.1.16, 1.1.1.211 | HADHA or HADHB or ACAA2 | -
HMR_1261 | 18-CoA-18-oxo-dinor-LTB4 + H2O → CoA + omega-carboxy-trinor-LTB4 | mitochondria | 3.1.2.2 | ACOT7 or ACOT2 or ACOT1 | -
HMR_1246 | 20-COOH-10,11-dihydro-LTB4 + NADP+ → 20-COOH-LTB4 + H+ + NADPH | peroxisome | 1.1.1.184 | DHRS4 or CBR1 | -
HMR_1251 | 20-COOH-LTB4 + ATP + CoA ⇌ 20-CoA-20-oxo-LTB4 + AMP + PPi | peroxisome | 6.2.1.3 | ACSL4 or ACSL3 or SLC27A2 or ACSL1 or ACSL6 or ACSL5 | -
HMR_1254 | 20-CoA-20-oxo-LTB4 + O2 → (18E)-20-oxo-20-CoA-LTB4 + H2O2 | peroxisome | 1.3.3.6 | ACOX3 or ACOX1 | -
HMR_1256 | (18E)-20-oxo-20-CoA-LTB4 + H2O → 20-CoA-20-oxo-18r-hydroxy-LTB4 | peroxisome | 4.2.1.17 | EHHADH | -
HMR_1258 | 20-CoA-20-oxo-18r-hydroxy-LTB4 + NAD+ → 18,20-dioxo-20-CoA-LTB4 + H+ + NADH | peroxisome | 1.1.1.35, 1.1.1.211 | EHHADH or HSD17B4 | -
HMR_1260 | 18,20-dioxo-20-CoA-LTB4 + CoA → 18-CoA-18-oxo-dinor-LTB4 + acetyl-CoA | peroxisome | 2.3.1.16 | ACAA1 or MYO5B | -
HMR_1262 | 18-CoA-18-oxo-dinor-LTB4 + H2O → CoA + omega-carboxy-trinor-LTB4 | peroxisome | 3.1.2.2 | ACOT7 or ACOT2 or ACOT1 | -
HMR_1250 | 20-COOH-LTB4 + ATP + CoA ⇌ 20-CoA-20-oxo-LTB4 + AMP + PPi | endoplasmic reticulum | 6.2.1.3 | ACSL4 or ACSL3 or SLC27A2 or ACSL1 or ACSL6 or ACSL5 | -
HMR_1265 | 10,11-dihydro-LTB4-CoA + AMP + PPi ⇌ 10,11-dihydro-LTB4 + ATP + CoA | endoplasmic reticulum | 6.2.1.3 | ACSL4 or ACSL3 or SLC27A2 or ACSL1 or ACSL6 or ACSL5 | -
HMR_1235 | 10,11-dihydro-LTB4 + H+ + NADPH + O2 → 20-OH-10,11-dihydro-LTB4 + H2O + NADP+ | endoplasmic reticulum | 1.14.13.30 | CYP4F11 or CYP4F2 or CYP4F3 | -
HMR_1237 | 20-OH-10,11-dihydro-LTB4 + H+ + NADPH + O2 → 10,11-dihydro-20-dihydroxy-LTB4 + H2O + NADP+ | endoplasmic reticulum | 1.14.13.30 | CYP4F11 or CYP4F2 or CYP4F3 | -
HMR_1239 | 10,11-dihydro-20-dihydroxy-LTB4 + H+ + NADPH + O2 → 10,11-dihydro-20-trihydroxy-LTB4 + H2O + NADP+ | endoplasmic reticulum | 1.14.13.30 | CYP4F11 or CYP4F2 or CYP4F3 | -
HMR_1270 | 10,11-dihydro-LTB4-CoA + O2 → 5(S),12(R)-dihydroxy-eicosa-2,8-trans-6,14-cis-tetraenoyl-CoA + H2O2 | mitochondria | 1.3.3.6 | ACOX3 or ACOX1 | -
HMR_1272 | 5(S),12(R)-dihydroxy-eicosa-2,8-trans-6,14-cis-tetraenoyl-CoA + H2O → 3(S),5(S),12(R)-trihydroxy-eicosa-8-trans-6,14-cis-trienoyl-CoA | mitochondria | 4.2.1.17 | HADHA or ECHS1 | -
HMR_1274 | 3(S),5(S),12(R)-trihydroxy-eicosa-8-trans-6,14-cis-trienoyl-CoA + NAD+ → 3-oxo-5(S),12(R)-dihydroxy-eicosa-8-trans-6,14-cis-trienoyl-CoA + H+ + NADH | mitochondria | 1.1.1.35, 1.1.1.211 | HSD17B10 or HADHA or HADH | -
HMR_1276 | 3-oxo-5(S),12(R)-dihydroxy-eicosa-8-trans-6,14-cis-trienoyl-CoA + CoA → 3(S),10(R)-OH-octadeca-6-trans-4,12-cis-trienoyl-CoA + acetyl-CoA | mitochondria | 2.3.1.16, 1.1.1.211 | HADHA or HADHB or ACAA2 | -
HMR_1278 | 3(S),10(R)-OH-octadeca-6-trans-4,12-cis-trienoyl-CoA + H2O → 3(S),10(R)-OH-octadeca-6-trans-4,12-cis-trienoate + CoA | mitochondria | 3.1.2.2 | ACOT7 or ACOT2 or ACOT1 | -
HMR_1271 | 10,11-dihydro-LTB4-CoA + O2 → 5(S),12(R)-dihydroxy-eicosa-2,8-trans-6,14-cis-tetraenoyl-CoA + H2O2 | peroxisome | 1.3.3.6 | ACOX3 or ACOX1 | -
HMR_1273 | 5(S),12(R)-dihydroxy-eicosa-2,8-trans-6,14-cis-tetraenoyl-CoA + H2O → 3(S),5(S),12(R)-trihydroxy-eicosa-8-trans-6,14-cis-trienoyl-CoA | peroxisome | 4.2.1.17 | EHHADH | -
HMR_1275 | 3(S),5(S),12(R)-trihydroxy-eicosa-8-trans-6,14-cis-trienoyl-CoA + NAD+ → 3-oxo-5(S),12(R)-dihydroxy-eicosa-8-trans-6,14-cis-trienoyl-CoA + H+ + NADH | peroxisome | 1.1.1.35, 1.1.1.211 | EHHADH or HSD17B4 | -
HMR_1277 | 3-oxo-5(S),12(R)-dihydroxy-eicosa-8-trans-6,14-cis-trienoyl-CoA + CoA → 3(S),10(R)-OH-octadeca-6-trans-4,12-cis-trienoyl-CoA + acetyl-CoA | peroxisome | 2.3.1.16 | ACAA1 or MYO5B | -
HMR_1279 | 3(S),10(R)-OH-octadeca-6-trans-4,12-cis-trienoyl-CoA + H2O → 3(S),10(R)-OH-octadeca-6-trans-4,12-cis-trienoate + CoA | peroxisome | 3.1.2.2 | ACOT7 or ACOT2 or ACOT1 | -
HMR_1287 | H+ + leukotriene E4 + NADPH + O2 → 20-hydroxy-LTE4 + H2O + NADP+ | peroxisome | 1.14.13.34 | - | -
HMR_1288 | 20-hydroxy-LTE4 + NAD+ → 20-oxo-LTE4 + H+ + NADH | peroxisome | 1.1.1.1 | ADHFE1 or ADH6 or ADH5 or ADH4 | -
HMR_1289 | 20-oxo-LTE4 + H2O + NAD+ → 20-COOH-LTE4 + H+ + NADH | peroxisome | 1.2.1.3 | ALDH3A2 or ALDH2 or ALDH1B1 or ALDH9A1 or ALDH7A1 | -
HMR_1290 | 20-COOH-LTE4-CoA + AMP + PPi ⇌ 20-COOH-LTE4 + ATP + CoA | peroxisome | 6.2.1.3 | ACSL4 or ACSL3 or SLC27A2 or ACSL1 or ACSL6 or ACSL5 | -
HMR_1291 | 20-COOH-LTE4-CoA + O2 → (18E)-20-oxo-20-CoA-LTE4 + H2O2 | peroxisome | 1.3.3.6 | ACOX3 or ACOX1 | -
HMR_1292 | (18E)-20-oxo-20-CoA-LTE4 + H2O → 18(R)-hydroxy-20-oxo-20-CoA-LTE4 | peroxisome | 4.2.1.17 | EHHADH | -
HMR_1293 | 18(R)-hydroxy-20-oxo-20-CoA-LTE4 + NAD+ → 20-COOH-18-oxo-LTE4-CoA + H+ + NADH | peroxisome | 1.1.1.35, 1.1.1.211 | EHHADH or HSD17B4 | -
HMR_1294 | 20-COOH-18-oxo-LTE4-CoA + CoA → acetyl-CoA + omega-COOH-dinor-LTE4-CoA | peroxisome | 2.3.1.16 | ACAA1 or MYO5B | -
HMR_1295 | 18-COOH-LTE4 + CoA ⇌ H2O + omega-COOH-dinor-LTE4-CoA | peroxisome | 3.1.2.2 | ACOT7 or ACOT2 or ACOT1 | -
HMR_1296 | O2 + omega-COOH-dinor-LTE4-CoA → 18-COOH-(16E)-dinor-LTE5-CoA + 7 H+ | peroxisome | 1.3.3.6 | ACOX3 or ACOX1 | -
HMR_1297 | 18-COOH-(15E)-dinor-LTE4-CoA + NADP+ ⇌ 18-COOH-(16E)-dinor-LTE5-CoA + 6 H+ + NADPH | peroxisome | 1.3.1.34 | DECR1 or DECR2 | -
HMR_1298 | 16e-18-oxo-18-CoA-dinor-LTE4 ⇌ 18-COOH-(15E)-dinor-LTE4-CoA | peroxisome | 5.3.3.8 | EHHADH or ECI1 or ECI2 | -
HMR_1299 | 16e-18-oxo-18-CoA-dinor-LTE4 + H2O → 16(S)-hydroxy-18-oxo-18-CoA-LTE4 | peroxisome | 4.2.1.17 | EHHADH | -
HMR_1300 | 16(S)-hydroxy-18-oxo-18-CoA-LTE4 + NAD+ → 16,18-oxo-18-CoA-dinor-LTE4 + H+ + NADH | peroxisome | 1.1.1.35, 1.1.1.211 | EHHADH or HSD17B4 | -
HMR_1301 | 16e-18-oxo-18-CoA-dinor-LTE4 + CoA → acetyl-CoA + 5 H+ + omega-COOH-tetranor-LTE3-CoA | peroxisome | 2.3.1.16 | ACAA1 or MYO5B | -
HMR_1303 | 5 H+ + O2 + omega-COOH-tetranor-LTE3-CoA → (13E)-tetranor-16-oxo-16-CoA-LTE4 + H2O2 | peroxisome | 1.3.3.6 | ACOX3 or ACOX1 | -
HMR_1304 | (13E)-tetranor-16-oxo-16-CoA-LTE4 + H2O → (13E)-tetranor-16-carboxy-LTE4 + CoA | peroxisome | 3.1.2.2 | ACOT7 or ACOT2 or ACOT1 | -

Genes: LTA4H, RNPEP, LTC4S, GGT5, GGT1, GGT7, DPEP1, ZDHHC6, HHAT, LPCAT2, NAT14, SH3GLB1, ZDHHC8, PNPLA3, NAA10, PORCN, PLA2G15, ZDHHC2, YKT6, NAT9, NAA40, LPCAT3, NAA50, NAA60, LPGAT1, MBOAT7, NAT10, ZDHHC4, ESCO1, NAT8, LIPT1, LPCAT1, ZDHHC7, ZDHHC5, ZDHHC12, ZDHHC3, ZDHHC16, ESCO2, LCLAT1, NAA20, ZDHHC24, ZDHHC14, ZDHHC21, LPCAT4, ZDHHC13, MBOAT4, ZDHHC20, ZDHHC23, ZDHHC17, ZDHHC9, ZDHHC11, ZDHHC18, NAA80, HSD3B7, DHRS2, RDH10, CBR4, CTBP1, RDH13, BDH2, HSD11B1L, HSD11B2, WWOX, AKR1C1, ADH5, AKR1B10, HSD17B11, AKR1C4, HSD17B8, AKR1B15, RDH14, DHRS4, CBR1, CYP4F11, CYP4F2, CYP4F3, MGST1, GSTO2, MGST2, GSTZ1, GSTM1, GSTM3, MGST3, GSTO1, GSTM4, GSTA4, GSTT1, GSTK1, GSTM2, GSTA1, GSTA2, ADHFE1, ADH6, ADH4, ALDH3A2, ALDH2, ALDH1B1, ALDH9A1, ALDH7A1, CYP2D6, CYP3A5, CYP19A1, CYP1A1, CYP3A7, CYP2S1, CYP4F12, ACSL4, ACSL3, SLC27A2, ACSL1, ACSL6, ACSL5, ACOX3, ACOX1, HADHA, ECHS1, EHHADH, HSD17B10, HADH, HSD17B4, HADHB, ACAA2, ACAA1, MYO5B, ACOT7, ACOT2, ACOT1, PTGR1, HSD17B12, DECR1, DECR2, ECI1, ECI2, GGTLC2, GGT2